Cardiolipin Biosynthesis CL(20:4(5Z,8Z,11Z,14Z)/16:0/22:6(4Z,7Z,10Z,13Z,16Z,19Z)/20:4(5Z,8Z,11Z,14Z)) (SMP0072008, PW073024)

Organism: Mus musculus
Category: Metabolic

Reactions
1. NADH + Dihydroxyacetone phosphate + Hydrogen Ion => NAD + Glycerol 3-phosphate; catalyst: Glycerol-3-phosphate dehydrogenase [NAD(+)], cytoplasmic (Gpd1)
2. Arachidonyl-CoA + Glycerol 3-phosphate => Coenzyme A + LPA(20:4(5Z,8Z,11Z,14Z)/0:0); catalyst: Glycerol-3-phosphate acyltransferase 1, mitochondrial (Gpam)
3. LPA(20:4(5Z,8Z,11Z,14Z)/0:0) + Palmityl-CoA => Coenzyme A + PA(20:4(5Z,8Z,11Z,14Z)/16:0); catalyst: 1-acyl-sn-glycerol-3-phosphate acyltransferase epsilon (Agpat5)
4. Transport: PA(20:4(5Z,8Z,11Z,14Z)/16:0) [Mitochondrial Outer Membrane] => PA(20:4(5Z,8Z,11Z,14Z)/16:0) [Mitochondrial Inner Membrane]
5. Cytidine triphosphate + PA(20:4(5Z,8Z,11Z,14Z)/16:0) => Pyrophosphate + CDP-DG(20:4(5Z,8Z,11Z,14Z)/16:0); catalyst: Phosphatidate cytidylyltransferase 2 (Cds2); EC 2.7.7.41
6. Glycerol 3-phosphate + CDP-DG(20:4(5Z,8Z,11Z,14Z)/16:0) => Cytidine monophosphate + PGP(20:4(5Z,8Z,11Z,14Z)/16:0); catalyst: CDP-diacylglycerol--glycerol-3-phosphate 3-phosphatidyltransferase, mitochondrial (Pgs1); EC 2.7.8.5
7. Water + PGP(20:4(5Z,8Z,11Z,14Z)/16:0) => PG(20:4(5Z,8Z,11Z,14Z)/16:0) + Phosphate; catalyst: Phosphatidylglycerophosphatase and protein-tyrosine phosphatase 1 (Ptpmt1)
8. PG(20:4(5Z,8Z,11Z,14Z)/16:0) + CDP-DG(22:6(4Z,7Z,10Z,13Z,16Z,19Z)/20:4(5Z,8Z,11Z,14Z)) => Cytidine monophosphate + CL(20:4(5Z,8Z,11Z,14Z)/16:0/22:6(4Z,7Z,10Z,13Z,16Z,19Z)/20:4(5Z,8Z,11Z,14Z)); catalyst: Cardiolipin synthase (CMP-forming) (Crls1)

Linked pathways
Glycolysis via Dihydroxyacetone phosphate

Proteins
Glycerol-3-phosphate acyltransferase 1, mitochondrial (Gpam, Q61586); Phosphatidylglycerophosphatase and protein-tyrosine phosphatase 1 (Ptpmt1, Q66GT5); CDP-diacylglycerol--glycerol-3-phosphate 3-phosphatidyltransferase, mitochondrial (Pgs1, Q8BHF7); Phosphatidate cytidylyltransferase 2 (Cds2, Q99L43); 1-acyl-sn-glycerol-3-phosphate acyltransferase epsilon (Agpat5, Q9D1E8); Cardiolipin synthase (CMP-forming) (Crls1, Q80ZM8); Glycerol-3-phosphate dehydrogenase [NAD(+)], cytoplasmic (Gpd1, P13707)

Metabolites
Arachidonyl-CoA; CDP-DG(20:4(5Z,8Z,11Z,14Z)/16:0); CDP-DG(22:6(4Z,7Z,10Z,13Z,16Z,19Z)/20:4(5Z,8Z,11Z,14Z)); CL(20:4(5Z,8Z,11Z,14Z)/16:0/22:6(4Z,7Z,10Z,13Z,16Z,19Z)/20:4(5Z,8Z,11Z,14Z)); Coenzyme A; Cytidine monophosphate; Cytidine triphosphate; Dihydroxyacetone phosphate; Glycerol 3-phosphate; Hydrogen Ion; LPA(20:4(5Z,8Z,11Z,14Z)/0:0); NAD; NADH; PA(20:4(5Z,8Z,11Z,14Z)/16:0); PG(20:4(5Z,8Z,11Z,14Z)/16:0); PGP(20:4(5Z,8Z,11Z,14Z)/16:0); Palmityl-CoA; Phosphate; Pyrophosphate; Water

Summary
Cardiolipin (CL) is an important component of the inner mitochondrial membrane where it constitutes about 20% of the total lipid composition. It is essential for the optimal function of numerous enzymes that are involved in mitochondrial energy metabolism (Wikipedia). Cardiolipin biosynthesis occurs mainly in the mitochondria, but there also exists an alternative synthesis route for CDP-diacylglycerol that takes place in the endoplasmic reticulum. This second route may supplement this pathway. All membrane-localized enzymes are coloured dark green in the image. First, dihydroxyacetone phosphate (or glycerone phosphate) from glycolysis is used by the cytosolic enzyme glycerol-3-phosphate dehydrogenase [NAD(+)] to synthesize sn-glycerol 3-phosphate. Second, the mitochondrial outer membrane enzyme glycerol-3-phosphate acyltransferase esterifies an acyl-group to the sn-1 position of sn-glycerol 3-phosphate to form 1-acyl-sn-glycerol 3-phosphate (lysophosphatidic acid or LPA). Third, the enzyme 1-acyl-sn-glycerol-3-phosphate acyltransferase converts LPA into phosphatidic acid (PA or 1,2-diacyl-sn-glycerol 3-phosphate) by esterifying an acyl-group to the sn-2 position of the glycerol backbone. PA is then transferred to the inner mitochondrial membrane to continue cardiolipin synthesis. Fourth, magnesium-dependent phosphatidate cytidylyltransferase catalyzes the conversion of PA into CDP-diacylglycerol. Fifth, CDP-diacylglycerol--glycerol-3-phosphate 3-phosphatidyltransferase synthesizes phosphatidylglycerophosphate (PGP). Sixth, phosphatidylglycerophosphatase and protein-tyrosine phosphatase dephosphorylates PGP to form phosphatidylglycerol (PG). Last, cardiolipin synthase catalyzes the synthesis of cardiolipin by transferring a phosphatidyl group from a second CDP-diacylglycerol to PG. It requires a divalent metal cation cofactor.